Fructose and mannose metabolism in Enterococcus faecium E1133
Subsystem of AGORA2 Enterococcus faecium E1133, a genome-scale metabolic model of Enterococcus faecium E1133, version 2.01. It holds 13 reactions and 12 genes.

reaction | equation | compartment | EC | gene rule | PMID
D-Fructose 1-Phosphate D-Glyceraldehyde-3-Phosphate-Lyase | D-Fructose 1-phosphate <-> Dihydroxyacetone phosphate + D-Glyceraldehyde | cytosol | 4.1.2.13 | OGS_RS15070 or OGS_RS11235 | -
Rhamnulose-1-phosphate aldolase | L-Rhamnulose 1-phosphate <-> Dihydroxyacetone phosphate + (S)-lactaldehyde | cytosol | 4.1.2.19 | OGS_RS14555 | -
Hexokinase (D-Mannose:ATP) | ATP + D-Mannose -> ADP + H+ + D-Mannose 6-phosphate | cytosol | 2.7.1.1, 2.7.1.7 | - | -
Mannose-6-Phosphate Isomerase | D-Mannose 6-phosphate <-> D-Fructose 6-phosphate | cytosol | 5.3.1.8 | OGS_RS13765 | -
mannitol-1-phosphate 5-dehydrogenase | D-Mannitol 1-phosphate + NAD+ <-> D-Fructose 6-phosphate + H+ + NADH | cytosol | 1.1.1.17 | OGS_RS13805 | -
sorbitol-6-phosphate dehydrogenase | NAD+ + D-Sorbitol 6-phosphate <-> D-Fructose 6-phosphate + H+ + NADH | cytosol | 1.1.1.140 | OGS_RS05770 | -
Phosphomannomutase | D-Mannose 1-phosphate <-> D-Mannose 6-phosphate | cytosol | 5.4.2.8 | OGS_RS10300 | -
Hexokinase (D-Fructose:ATP) | ATP + D-Fructose -> ADP + D-Fructose 6-phosphate + H+ | cytosol | 2.7.1.1, 2.7.1.4 | - | -
Mannose-1-Phosphate Guanylyltransferase (GDP) | GDP + H+ + D-Mannose 1-phosphate -> GDP-alpha-D-mannose(2-) + phosphate | cytosol | 2.7.7.22 | OGS_RS15975 | -
GDP-D-mannose:NAD+ 6-oxidoreductase | GDP-alpha-D-mannose(2-) + H2O + 2 NAD+ <-> GDP-D-mannuronate + 3 H+ + 2 NADH | cytosol | 1.1.1.132 | OGS_RS15965 | -
Alpha-galactosidase (EC 3.2.1.22) | H2O + mannotriose (beta-1,4) <-> D-Galactose + Melibiose | cytosol | 3.2.1.22 | OGS_RS05475 | -
L-rhamnose isomerase | L-Rhamnose <-> L-Rhamnulose | cytosol | 5.3.1.14 | OGS_RS14550 | -
rhamnulokinase | ATP + L-Rhamnulose -> ADP + H+ + L-Rhamnulose 1-phosphate | cytosol | 2.7.1.5 | OGS_RS14545 | -